One subsystem of ThominisUnknown (maureencarey/paradigm), a genome-scale metabolic model of an organism or community that the file does not name: 10 reactions and 6 genes.
The model file names no subsystems; reactions are grouped by the subsystem or pathway that their identifiers have in BiGG, VMH, KEGG or MetaCyc, so a group may be only a fragment of its pathway.

- Alpha-D-Ribose 5-phosphate -> D-Ribulose 5-phosphate in the cytoplasm. Ribose-5-phosphate isomerase (EC 5.3.1.6), encoded by THOM_0797-t26_1-p1. MetaNetX MNXR104084.
- D-Ribulose 5-phosphate -> D-Xylulose 5-phosphate in the cytoplasm. Ribulose 5-phosphate 3-epimerase (EC 5.1.3.1), encoded by THOM_3287-t26_1-p1. Rhea 13679, 13677; KEGG R01529; MetaNetX MNXR104083.
- Alpha-D-Ribose 5-phosphate + D-Xylulose 5-phosphate -> Glyceraldehyde 3-phosphate + Sedoheptulose 7-phosphate in the cytoplasm. Transketolase (EC 2.2.1.1), encoded by THOM_0043-t26_1-p1. MetaNetX MNXR104868.
- ATP + Sedoheptulose 7-phosphate -> ADP + H+ + Sedoheptulose 1,7-bisphosphate in the cytoplasm. Phosphofructokinase (s7p) (EC 2.7.1.11), encoded by (THOM_3303-t26_1-p1 and THOM_3303-t26_1-p1) or THOM_3303-t26_1-p1. Rhea 31446, 31443; KEGG R01843; MetaNetX MNXR102510.
- D-Erythrose 4-phosphate + D-Xylulose 5-phosphate -> D-Fructose 6-phosphate + Glyceraldehyde 3-phosphate in the cytoplasm. Transketolase (EC 2.2.1.1), encoded by THOM_0043-t26_1-p1. Rhea 27626, 27629; KEGG R01830; MetaNetX MNXR104869.
- 2 D-Ribulose 5-phosphate -> 2 D-Xylulose 5-phosphate in the cytoplasm. Ribulose 5-Phosphate 3-Epimerase, no gene assigned.
- 6-phospho-D-glucono-1,5-lactone + H2O -> 6-Phospho-D-gluconate + H+ in the cytoplasm. 6-phosphogluconolactonase (EC 3.1.1.31), encoded by THOM_2068-t26_1-p1. Rhea 12559, 12558; KEGG R02035; MetaNetX MNXR102539.
- 6-Phospho-D-gluconate + NADP+ -> CO2 + NADPH + D-Ribulose 5-phosphate in the cytoplasm. Phosphogluconate dehydrogenase (EC 1.1.1.351, 1.1.1.44), encoded by THOM_1307-t26_1-p1. Rhea 10116, 10119; KEGG R01528; MetaNetX MNXR100389.
- 3 6-Phospho-D-gluconate + 3 NADP+ -> 3 CO2 + 3 NADPH + 3 D-Ribulose 5-phosphate in the cytoplasm. Phosphogluconate Dehydrogenase, no gene assigned.
- 3 6-phospho-D-glucono-1,5-lactone + 3 H2O -> 3 6-Phospho-D-gluconate + 3 H+ in the cytoplasm. 6-Phosphogluconolactonase, no gene assigned.

Subsystem: Pentose phosphate pathway